Fatty acid elongation in Treponema pallidum subsp. pallidum (strain SS14)
Subsystem of Path2Models BMID000000141311, a genome-scale metabolic model of Treponema pallidum subsp. pallidum (strain SS14). It holds 1 reaction and 1 gene.
The model assigns no subsystems; reactions are grouped by the KEGG pathway of their KEGG reaction, so a group may be only a fragment of its pathway. Arrows are two-way because the pipeline did not curate directions.

1. Palmitoyl-CoA hydrolase (MNXR1988_i), EC 3.1.2.2, 3.1.2.22
   H2O + palmitoyl-CoA <-> H(+) + palmitate + CoA  (intracellular)
   Genes: TPASS_0145